Pantothenate and CoA biosynthesis - Mycobacterium tuberculosis KZN 4207
KEGG pathway mtk00770
Organism: Mycobacterium tuberculosis KZN 4207 (Prokaryotes > Bacteria > Actinomycetota > Mycobacterium)
The steps and any description are KEGG's general ones. This genome's genes are matched to them by orthology.
Class: Metabolism > Metabolism of cofactors and vitamins

Pantothenate biosynthesis, valine/L-aspartate => pantothenate (module M00119, complete in this genome):
1. L-Valine <=> 3-Methyl-2-oxobutanoic acid. L-Valine + 2-Oxoglutarate <=> 3-Methyl-2-oxobutanoic acid + L-Glutamate (R01214, EC 2.6.1.42). Catalysed by branched-chain amino acid aminotransferase: TBSG_01782.
2. 3-Methyl-2-oxobutanoic acid => 2-Dehydropantoate. 5,10-Methylenetetrahydrofolate + 3-Methyl-2-oxobutanoic acid + H2O <=> Tetrahydrofolate + 2-Dehydropantoate (R01226, EC 2.1.2.11). Catalysed by 3-methyl-2-oxobutanoate hydroxymethyltransferase: TBSG_01766.
3. 2-Dehydropantoate <=> (R)-Pantoate. (R)-Pantoate + NADP+ <=> 2-Dehydropantoate + NADPH + H+ (R02472, EC 1.1.1.169). Catalysed by 2-dehydropantoate 2-reductase: TBSG_01410.
4. New starting compound: L-Aspartate => beta-Alanine. L-Aspartate <=> beta-Alanine + CO2 (R00489, EC 4.1.1.11). Catalysed by aspartate 1-decarboxylase: TBSG_03666.
5. (R)-Pantoate + beta-Alanine => Pantothenate. ATP + (R)-Pantoate + beta-Alanine <=> AMP + Diphosphate + Pantothenate (R02473, EC 6.3.2.1). Catalysed by pantoate--beta-alanine ligase: TBSG_03667.

Coenzyme A biosynthesis, pantothenate => CoA (module M00120, complete in this genome):
1. Pantothenate => D-4'-Phosphopantothenate. ATP + Pantothenate <=> ADP + D-4'-Phosphopantothenate (R03018, EC 2.7.1.33). Catalysed by type I pantothenate kinase: TBSG_02908; type III pantothenate kinase: TBSG_03665.
2. D-4'-Phosphopantothenate => (R)-4'-Phosphopantothenoyl-L-cysteine. CTP + D-4'-Phosphopantothenate + L-Cysteine <=> CMP + Diphosphate + (R)-4'-Phosphopantothenoyl-L-cysteine (R04231, EC 6.3.2.5). Catalysed by phosphopantothenoylcysteine decarboxylase / phosphopantothenate---cysteine ligase: TBSG_02602.
3. (R)-4'-Phosphopantothenoyl-L-cysteine => Pantetheine 4'-phosphate. (R)-4'-Phosphopantothenoyl-L-cysteine <=> Pantetheine 4'-phosphate + CO2 (R03269, EC 4.1.1.36). Catalysed by phosphopantothenoylcysteine decarboxylase / phosphopantothenate---cysteine ligase: TBSG_02602.
4. Pantetheine 4'-phosphate <=> Dephospho-CoA. ATP + Pantetheine 4'-phosphate <=> Diphosphate + Dephospho-CoA (R03035, EC 2.7.7.3). Catalysed by pantetheine-phosphate adenylyltransferase: TBSG_01012.
5. Dephospho-CoA => CoA. ATP + Dephospho-CoA <=> ADP + CoA (R00130, EC 2.7.1.24). Catalysed by dephospho-CoA kinase: TBSG_02375.

Further reactions:
- 3-Aminopropanal => beta-Alanine. 3-Aminopropanal + NAD+ + H2O <=> beta-Alanine + NADH + H+ (R00904, EC 1.2.1.3). Catalysed by aldehyde dehydrogenase (NAD+): TBSG_00150, TBSG_00226, TBSG_00788.
- Pantetheine 4'-phosphate <=> Dephospho-CoA. Dephospho-CoA + H2O <=> Pantetheine 4'-phosphate + AMP (R03036, EC 3.6.1.9). Catalysed by nucleoside triphosphate diphosphatase: TBSG_02986.
- CoA + Apo-[acyl-carrier protein] => Acyl-carrier protein + Adenosine 3',5'-bisphosphate. CoA + Apo-[acyl-carrier protein] <=> Adenosine 3',5'-bisphosphate + Acyl-carrier protein (R01625, EC 2.7.8.7). Catalysed by holo-[acyl-carrier protein] synthase: TBSG_01460; enterobactin synthetase component D / holo-[acyl-carrier protein] synthase: TBSG_01189.
- Acyl-carrier protein => Pantetheine 4'-phosphate + Apo-[acyl-carrier protein]. Acyl-carrier protein + H2O <=> Pantetheine 4'-phosphate + Apo-[acyl-carrier protein] (R01623, EC 3.1.4.14). Catalysed by [acyl-carrier-protein] phosphodiesterase: TBSG_01188.
- Pyruvate => (S)-2-Acetolactate. (S)-2-Acetolactate + CO2 <=> 2 Pyruvate (R00226, EC 2.2.1.6). Catalysed by acetolactate synthase I/II/III large subunit: TBSG_00973, TBSG_03540, TBSG_03576; acetolactate synthase I/III small subunit: TBSG_00974.
- (S)-2-Acetolactate => (R)-2,3-Dihydroxy-3-methylbutanoate. (R)-2,3-Dihydroxy-3-methylbutanoate + NADP+ <=> (S)-2-Acetolactate + NADPH + H+ (R04439, EC 1.1.1.86). Catalysed by ketol-acid reductoisomerase: TBSG_00975.
- (R)-2,3-Dihydroxy-3-methylbutanoate => 3-Methyl-2-oxobutanoic acid. (R)-2,3-Dihydroxy-3-methylbutanoate <=> 3-Methyl-2-oxobutanoic acid + H2O (R04441, EC 4.2.1.9). Catalysed by dihydroxy-acid dehydratase: TBSG_00192.
- Pantetheine => Pantetheine 4'-phosphate. ATP + Pantetheine <=> ADP + Pantetheine 4'-phosphate (R02971, EC 2.7.1.33). Catalysed by type I pantothenate kinase: TBSG_02908; type III pantothenate kinase: TBSG_03665.
- N-((R)-Pantothenoyl)-L-cysteine => (R)-4'-Phosphopantothenoyl-L-cysteine. ATP + N-((R)-Pantothenoyl)-L-cysteine <=> ADP + (R)-4'-Phosphopantothenoyl-L-cysteine (R04391, EC 2.7.1.33). Catalysed by type I pantothenate kinase: TBSG_02908; type III pantothenate kinase: TBSG_03665.

Modules complete in this genome:
- Valine/isoleucine biosynthesis, pyruvate => valine / 2-oxobutanoate => isoleucine (M00019)
- Pantothenate biosynthesis, valine/L-aspartate => pantothenate (M00119)
- Coenzyme A biosynthesis, pantothenate => CoA (M00120)
